adenine and adenosine salvage III in Citrobacter youngae
Subsystem of Citrobacter_youngae_Metacyc (JunGeng/Microbiota-D3), a genome-scale metabolic model of Citrobacter youngae. It holds 4 reactions and 7 genes.

- adenosine + phosphate <=> adenine + alpha-D-ribose-1-phosphate in the system. adenosine phosphorylase (EC 2.4.2.1), encoded by deoD or ppnP.
- inosine + phosphate <=> hypoxanthine + alpha-D-ribose-1-phosphate in the system. inosine phosphorylase (EC 2.4.2.1), encoded by deoD or ppnP or xapA or WP_124022054.1. PMID 11337031.
- hypoxanthine + 5-phospho-alpha-D-ribose 1-diphosphate => IMP + diphosphate in the system. hypoxanthine phosphoribosyltransferase (EC 2.4.2.8), encoded by hpt or gpt.
- adenosine + H+ + H2O => ammonium + inosine in the system. adenosine deaminase (EC 3.5.4.4), encoded by WP_124021754.1.